# 2-Oxocarboxylic acid metabolism - Mycobacterium canettii CIPT 140070017
KEGG pathway mcz01210
Organism: Mycobacterium canettii CIPT 140070017 (Prokaryotes > Bacteria > Actinomycetota > Mycobacterium)
Genes are placed on KEGG's reference pathway by orthology. The organism may not use every step.
Class: Pathway map

2-Oxocarboxylic acids, also called 2-oxo acids and alpha-keto acids, are the most elementary set of metabolites that includes pyruvate (2-oxopropanoate), 2-oxobutanoate, oxaloacetate (2-oxosuccinate) and 2-oxoglutarate. This diagram illustrates the architecture of chain extension and modification reaction modules for 2-oxocarboxylic acids. The chain extension module RM001 is a tricarboxylic pathway where acetyl-CoA derived carbon is used to extend the chain length by one. The chain modification modules RM002 (including RM032) and RM033, together with a reductive amination step (RC00006 or RC00036), generate basic and branched-chain amino acids, respectively. The modification module RM030 is used in the biosynthesis of glucosinolates, a class of plant secondary metabolites, for conversion to oxime followed by addition of thio-glucose moiety. Furthermore, the chain extension from 2-oxoadipate to 2-oxosuberate is followed by coenzyme B biosynthesis in methonogenic archaea.

Valine/isoleucine biosynthesis, pyruvate => valine / 2-oxobutanoate => isoleucine (module M00019, complete in this genome)
(1) Pyruvate => (S)-2-Acetolactate. (S)-2-Acetolactate + CO2 <=> 2 Pyruvate (R00226, EC 2.2.1.6). Catalysed by acetolactate synthase I/II/III large subunit: ilvB (BN45_51426), BN45_70128, ilvX (BN45_90004); acetolactate synthase I/III small subunit: ilvH (BN45_51425).
(2) (S)-2-Acetolactate <=> 3-Hydroxy-3-methyl-2-oxobutanoic acid (R05071, EC 1.1.1.86). Catalysed by ketol-acid reductoisomerase: ilvC (BN45_51424).
(3) 3-Hydroxy-3-methyl-2-oxobutanoic acid => (R)-2,3-Dihydroxy-3-methylbutanoate. (R)-2,3-Dihydroxy-3-methylbutanoate + NADP+ <=> 3-Hydroxy-3-methyl-2-oxobutanoic acid + NADPH + H+ (R04440, EC 1.1.1.86). Catalysed by ketol-acid reductoisomerase: ilvC.
- Alternative to steps 2-3: (S)-2-Acetolactate => (R)-2,3-Dihydroxy-3-methylbutanoate. (R)-2,3-Dihydroxy-3-methylbutanoate + NADP+ <=> (S)-2-Acetolactate + NADPH + H+ (R04439, EC 1.1.1.86). Catalysed by ketol-acid reductoisomerase: ilvC.
(4) (R)-2,3-Dihydroxy-3-methylbutanoate => 3-Methyl-2-oxobutanoic acid. (R)-2,3-Dihydroxy-3-methylbutanoate <=> 3-Methyl-2-oxobutanoic acid + H2O (R04441, EC 4.2.1.9). Catalysed by dihydroxy-acid dehydratase: ilvD (BN45_10210).
(5) 3-Methyl-2-oxobutanoic acid <=> L-Valine. L-Valine + 2-Oxoglutarate <=> 3-Methyl-2-oxobutanoic acid + L-Glutamate (R01214, EC 2.6.1.42). Catalysed by branched-chain amino acid aminotransferase: ilvE (BN45_50536).
(6) New starting compound: 2-Oxobutanoate => (S)-2-Aceto-2-hydroxybutanoate. Pyruvate + 2-Oxobutanoate <=> (S)-2-Aceto-2-hydroxybutanoate + CO2 (R08648, EC 2.2.1.6). Catalysed by acetolactate synthase I/II/III large subunit: ilvB, BN45_70128, ilvX; acetolactate synthase I/III small subunit: ilvH.
(7) (S)-2-Aceto-2-hydroxybutanoate <=> (R)-3-Hydroxy-3-methyl-2-oxopentanoate (R05069, EC 1.1.1.86). Catalysed by ketol-acid reductoisomerase: ilvC.
(8) (R)-3-Hydroxy-3-methyl-2-oxopentanoate => (R)-2,3-Dihydroxy-3-methylpentanoate. (R)-2,3-Dihydroxy-3-methylpentanoate + NADP+ <=> (R)-3-Hydroxy-3-methyl-2-oxopentanoate + NADPH + H+ (R05068, EC 1.1.1.86). Catalysed by ketol-acid reductoisomerase: ilvC.
(9) (R)-2,3-Dihydroxy-3-methylpentanoate => (S)-3-Methyl-2-oxopentanoic acid. (R)-2,3-Dihydroxy-3-methylpentanoate <=> (S)-3-Methyl-2-oxopentanoic acid + H2O (R05070, EC 4.2.1.9). Catalysed by dihydroxy-acid dehydratase: ilvD.
(10) (S)-3-Methyl-2-oxopentanoic acid <=> L-Isoleucine. L-Isoleucine + 2-Oxoglutarate <=> (S)-3-Methyl-2-oxopentanoic acid + L-Glutamate (R02199, EC 2.6.1.42). Catalysed by branched-chain amino acid aminotransferase: ilvE.

Citrate cycle, first carbon oxidation, oxaloacetate => 2-oxoglutarate (module M00010, complete in this genome)
(1) Oxaloacetate + Acetyl-CoA => Citrate. Citrate + CoA <=> Acetyl-CoA + H2O + Oxaloacetate (R00351, EC 2.3.3.1, 2.3.3.5). Catalysed by citrate synthase: citA (BN45_20181), gltA (BN45_20188); 2-methylcitrate synthase: gltA (BN45_30181).
(2) Citrate => Isocitrate. Citrate <=> cis-Aconitate + H2O (R01325, EC 4.2.1.3). Catalysed by aconitate hydratase A / 2-methylisocitrate dehydratase: acnA (BN45_30574). Then: Isocitrate <=> cis-Aconitate + H2O (R01900, EC 4.2.1.3). Catalysed by aconitate hydratase A / 2-methylisocitrate dehydratase: acnA. Alternatively: Citrate <=> Isocitrate (R01324, EC 4.2.1.3). Catalysed by aconitate hydratase A / 2-methylisocitrate dehydratase: acnA.
(3) Isocitrate => 2-Oxoglutarate. Isocitrate + NADP+ <=> Oxalosuccinate + NADPH + H+ (R01899, EC 1.1.1.42). Catalysed by isocitrate dehydrogenase: icd (BN45_10078), icd (BN45_60383). Then: Oxalosuccinate <=> 2-Oxoglutarate + CO2 (R00268, EC 1.1.1.42). Catalysed by isocitrate dehydrogenase: icd. Alternatively: Isocitrate + NADP+ <=> 2-Oxoglutarate + CO2 + NADPH + H+ (R00267, EC 1.1.1.42). Catalysed by isocitrate dehydrogenase: icd.

Ornithine biosynthesis, glutamate => ornithine (module M00028, complete in this genome)
(1) L-Glutamate => N-Acetyl-L-glutamate. Acetyl-CoA + L-Glutamate <=> CoA + N-Acetyl-L-glutamate (R00259, EC 2.3.1.1). Catalysed by amino-acid N-acetyltransferase: BN45_51131; glutamate N-acetyltransferase / amino-acid N-acetyltransferase: argJ (BN45_40126); N-acetylglutamate synthase: BN45_10468.
(2) N-Acetyl-L-glutamate => N-Acetyl-L-glutamate 5-phosphate. ATP + N-Acetyl-L-glutamate <=> ADP + N-Acetyl-L-glutamate 5-phosphate (R02649, EC 2.7.2.8). Catalysed by acetylglutamate kinase: argB (BN45_40127).
(3) N-Acetyl-L-glutamate 5-phosphate => N-Acetyl-L-glutamate 5-semialdehyde. N-Acetyl-L-glutamate 5-semialdehyde + Orthophosphate + NADP+ <=> N-Acetyl-L-glutamate 5-phosphate + NADPH + H+ (R03443, EC 1.2.1.38). Catalysed by N-acetyl-gamma-glutamyl-phosphate reductase: argC (BN45_40125).
(4) N-Acetyl-L-glutamate 5-semialdehyde => N-Acetylornithine. N-Acetylornithine + 2-Oxoglutarate <=> N-Acetyl-L-glutamate 5-semialdehyde + L-Glutamate (R02283, EC 2.6.1.11). Catalysed by acetylornithine/N-succinyldiaminopimelate aminotransferase: argD (BN45_40128).
(5) N-Acetylornithine => L-Ornithine. N-Acetylornithine + L-Glutamate <=> L-Ornithine + N-Acetyl-L-glutamate (R02282, EC 2.3.1.35). Catalysed by glutamate N-acetyltransferase / amino-acid N-acetyltransferase: argJ.

Leucine biosynthesis, 2-oxoisovalerate => 2-oxoisocaproate (module M00432, complete in this genome)
(1) 3-Methyl-2-oxobutanoic acid + Acetyl-CoA => alpha-Isopropylmalate. alpha-Isopropylmalate + CoA <=> Acetyl-CoA + 3-Methyl-2-oxobutanoic acid + H2O (R01213, EC 2.3.3.13). Catalysed by 2-isopropylmalate synthase: leuA (BN45_110069).
(2) alpha-Isopropylmalate => (2R,3S)-3-Isopropylmalate. alpha-Isopropylmalate <=> 2-Isopropylmaleate + H2O (R03968, EC 4.2.1.33). Catalysed by 3-isopropylmalate/(R)-2-methylmalate dehydratase large subunit: leuC (BN45_51403); 3-isopropylmalate/(R)-2-methylmalate dehydratase small subunit: leuD (BN45_51402). Then: (2R,3S)-3-Isopropylmalate <=> 2-Isopropylmaleate + H2O (R04001, EC 4.2.1.33). Catalysed by 3-isopropylmalate/(R)-2-methylmalate dehydratase large subunit: leuC; 3-isopropylmalate/(R)-2-methylmalate dehydratase small subunit: leuD.
(3) (2R,3S)-3-Isopropylmalate => 4-Methyl-2-oxopentanoate. (2R,3S)-3-Isopropylmalate + NAD+ <=> (2S)-2-Isopropyl-3-oxosuccinate + NADH + H+ (R04426, EC 1.1.1.85). Catalysed by 3-isopropylmalate dehydrogenase: leuB (BN45_51415). Then: 4-Methyl-2-oxopentanoate + CO2 <=> (2S)-2-Isopropyl-3-oxosuccinate (R01652). Non-enzymatic.

Isoleucine biosynthesis, pyruvate => 2-oxobutanoate (module M00535, partly present)
(1) Pyruvate => (R)-2-Methylmalate. Reaction R07399. No gene is listed for this step.
(2) (R)-2-Methylmalate => 2-Methylmaleate. (R)-2-Methylmalate <=> 2-Methylmaleate + H2O (R03896, EC 4.2.1.35). Catalysed by 3-isopropylmalate/(R)-2-methylmalate dehydratase large subunit: leuC; 3-isopropylmalate/(R)-2-methylmalate dehydratase small subunit: leuD.
(3) 2-Methylmaleate => D-erythro-3-Methylmalate. 2-Methylmaleate + H2O <=> D-erythro-3-Methylmalate (R03898, EC 4.2.1.35). Catalysed by 3-isopropylmalate/(R)-2-methylmalate dehydratase large subunit: leuC; 3-isopropylmalate/(R)-2-methylmalate dehydratase small subunit: leuD.
(4) D-erythro-3-Methylmalate => 2-Oxobutanoate. 2-Oxobutanoate + CO2 + NADH + H+ <=> D-erythro-3-Methylmalate + NAD+ (R00994, EC 1.1.1.85). Catalysed by 3-isopropylmalate dehydrogenase: leuB.

Further reactions
- L-Aspartate => 4-Phospho-L-aspartate. ATP + L-Aspartate <=> ADP + 4-Phospho-L-aspartate (R00480, EC 2.7.2.4). Catalysed by aspartate kinase: ask (BN45_110067).
- 4-Phospho-L-aspartate => L-Aspartate 4-semialdehyde. L-Aspartate 4-semialdehyde + Orthophosphate + NADP+ <=> 4-Phospho-L-aspartate + NADPH + H+ (R02291, EC 1.2.1.11). Catalysed by aspartate-semialdehyde dehydrogenase: asd (BN45_110066).
- 2-Oxoglutarate <=> L-Glutamate. L-Alanine + 2-Oxoglutarate <=> Pyruvate + L-Glutamate (R00258, EC 2.6.1.2). Catalysed by alanine-synthesizing transaminase: aspC (BN45_10371).
- 2-Oxoglutarate => Succinyl-CoA. 2 Reduced ferredoxin + Succinyl-CoA + CO2 + 2 H+ <=> 2 Oxidized ferredoxin + 2-Oxoglutarate + CoA (R01197, EC 1.2.7.11, 1.2.7.3). Catalysed by 2-oxoglutarate/2-oxoacid ferredoxin oxidoreductase subunit alpha: BN45_50837; 2-oxoglutarate/2-oxoacid ferredoxin oxidoreductase subunit beta: BN45_50836.
- 2-Oxoglutarate => Succinyl-CoA. 2-Oxoglutarate + CoA + NAD+ <=> Succinyl-CoA + CO2 + NADH + H+ (R08549, EC 1.2.1.105). Catalysed by dihydrolipoyl dehydrogenase: lpd (BN45_10511); multifunctional 2-oxoglutarate metabolism enzyme: kgd (BN45_30312).
- 2-Oxoadipate => Glutaryl-CoA. 2-Oxoadipate + CoA + NAD+ <=> Glutaryl-CoA + CO2 + NADH + H+ (R01933, EC 1.2.1.-). Catalysed by dihydrolipoyl dehydrogenase: lpd.
- Pyruvate => Acetyl-CoA. Pyruvate + CoA + NAD+ <=> Acetyl-CoA + CO2 + NADH + H+ (R00209, EC 1.2.1.104). Catalysed by pyruvate dehydrogenase E1 component: aceE (BN45_50573); dihydrolipoyl dehydrogenase: lpd; pyruvate dehydrogenase E2 component (dihydrolipoyllysine-residue acetyltransferase): dlaT (BN45_50542).
- Pyruvate => Acetyl-CoA. 2 Reduced ferredoxin + Acetyl-CoA + CO2 + 2 H+ <=> 2 Oxidized ferredoxin + Pyruvate + CoA (R01196, EC 1.2.7.11). Catalysed by 2-oxoglutarate/2-oxoacid ferredoxin oxidoreductase subunit alpha: BN45_50837; 2-oxoglutarate/2-oxoacid ferredoxin oxidoreductase subunit beta: BN45_50836.
- 3-Methyl-2-oxobutanoic acid => 2-Methylpropanoyl-CoA. 3-Methyl-2-oxobutanoic acid + CoA + NAD+ <=> 2-Methylpropanoyl-CoA + CO2 + NADH + H+ (R01210, EC 1.2.1.25). Catalysed by 2-oxoisovalerate dehydrogenase E1 component subunit alpha: pdhA (BN45_50880); 2-oxoisovalerate dehydrogenase E1 component subunit beta: pdhB (BN45_50879); dihydrolipoyl dehydrogenase: lpd; 2-oxoisovalerate dehydrogenase E2 component (dihydrolipoyl transacylase): pdhC (BN45_50878).
- 2-Oxobutanoate <=> (S)-2-Aminobutanoate. (S)-2-Aminobutanoate + 2-Oxoglutarate <=> 2-Oxobutanoate + L-Glutamate (R10991, EC 2.6.1.42). Catalysed by branched-chain amino acid aminotransferase: ilvE.
- (S)-3-Methyl-2-oxopentanoic acid => (S)-2-Methylbutanoyl-CoA. (S)-3-Methyl-2-oxopentanoic acid + CoA + NAD+ <=> (S)-2-Methylbutanoyl-CoA + CO2 + NADH + H+ (R03171, EC 1.2.1.25). Catalysed by 2-oxoisovalerate dehydrogenase E1 component subunit alpha: pdhA; 2-oxoisovalerate dehydrogenase E1 component subunit beta: pdhB; dihydrolipoyl dehydrogenase: lpd; 2-oxoisovalerate dehydrogenase E2 component (dihydrolipoyl transacylase): pdhC.
- alpha-Isopropylmalate => (2R,3S)-3-Isopropylmalate. (2R,3S)-3-Isopropylmalate <=> alpha-Isopropylmalate (R10170, EC 4.2.1.33). Catalysed by 3-isopropylmalate/(R)-2-methylmalate dehydratase large subunit: leuC; 3-isopropylmalate/(R)-2-methylmalate dehydratase small subunit: leuD.
- (2R,3S)-3-Isopropylmalate => 4-Methyl-2-oxopentanoate. (2R,3S)-3-Isopropylmalate + NAD+ <=> 4-Methyl-2-oxopentanoate + CO2 + NADH + H+ (R10052, EC 1.1.1.85). Catalysed by 3-isopropylmalate dehydrogenase: leuB.
- 4-Methyl-2-oxopentanoate <=> L-Leucine. L-Leucine + 2-Oxoglutarate <=> 4-Methyl-2-oxopentanoate + L-Glutamate (R01090, EC 2.6.1.42). Catalysed by branched-chain amino acid aminotransferase: ilvE.
- 4-Methyl-2-oxopentanoate => 3-Methylbutanoyl-CoA. 4-Methyl-2-oxopentanoate + CoA + NAD+ <=> 3-Methylbutanoyl-CoA + CO2 + NADH + H+ (R01651, EC 1.2.1.25). Catalysed by 2-oxoisovalerate dehydrogenase E1 component subunit alpha: pdhA; 2-oxoisovalerate dehydrogenase E1 component subunit beta: pdhB; dihydrolipoyl dehydrogenase: lpd; 2-oxoisovalerate dehydrogenase E2 component (dihydrolipoyl transacylase): pdhC.
- 2-(2'-Methylthio)ethylmalic acid <=> 3-(2'-Methylthio)ethylmalic acid (R08620, EC 4.2.1.170). Catalysed by 3-isopropylmalate/(R)-2-methylmalate dehydratase large subunit: leuC.
- Links 2-Oxo-5-methylthiopentanoic acid and Homomethionine. 2-Oxo-5-methylthiopentanoic acid + L-Amino acid <=> Homomethionine + 2-Oxo acid (R08622, EC 2.6.1.-). Catalysed by branched-chain amino acid aminotransferase: ilvE.
- 2-(3'-Methylthio)propylmalic acid <=> 3-(3'-Methylthio)propylmalic acid (R08624, EC 4.2.1.170). Catalysed by 3-isopropylmalate/(R)-2-methylmalate dehydratase large subunit: leuC.
- Links 2-Oxo-6-methylthiohexanoic acid and Dihomomethionine. 2-Oxo-6-methylthiohexanoic acid + L-Amino acid <=> Dihomomethionine + 2-Oxo acid (R08626, EC 2.6.1.-). Catalysed by branched-chain amino acid aminotransferase: ilvE.
- 2-(4'-Methylthio)butylmalic acid <=> 3-(4'-Methylthio)butylmalic acid (R08628, EC 4.2.1.170). Catalysed by 3-isopropylmalate/(R)-2-methylmalate dehydratase large subunit: leuC.
- 2-(5'-Methylthio)pentylmalic acid <=> 3-(5'-Methylthio)pentylmalic acid (R08634, EC 4.2.1.170). Catalysed by 3-isopropylmalate/(R)-2-methylmalate dehydratase large subunit: leuC.
- 2-(6'-Methylthio)hexylmalic acid <=> 3-(6'-Methylthio)hexylmalic acid (R08641, EC 4.2.1.170). Catalysed by 3-isopropylmalate/(R)-2-methylmalate dehydratase large subunit: leuC.
- 2-(7'-Methylthio)heptylmalic acid <=> 3-(7'-Methylthio)heptylmalic acid (R08645, EC 4.2.1.170). Catalysed by 3-isopropylmalate/(R)-2-methylmalate dehydratase large subunit: leuC.

Modules complete in this genome
- Valine/isoleucine biosynthesis, pyruvate => valine / 2-oxobutanoate => isoleucine (M00019)
- Ornithine biosynthesis, glutamate => ornithine (M00028)
- Citrate cycle, first carbon oxidation, oxaloacetate => 2-oxoglutarate (M00010)
- Citrate cycle, second carbon oxidation, 2-oxoglutarate => oxaloacetate (M00011)
- Leucine biosynthesis, 2-oxoisovalerate => 2-oxoisocaproate (M00432)
- Pyruvate oxidation, pyruvate => acetyl-CoA (M00307)
